One subsystem of AGORA2 Lachnospiraceae bacterium 2 1 46FAA, a genome-scale metabolic model of Lachnospiraceae bacterium 2 1 46FAA, version 2.01: 11 reactions and 9 genes.
Reactions are grouped by the subsystem they have in other AGORA2 strains.

1. adenylsuccinate lyase, EC 4.3.2.2
   N6-(1,2-Dicarboxyethyl)-AMP <-> AMP + Fumarate  (cytoplasm)
   Genes: Lachnospiraceae_bacterium_2_1_46FAA__.RAST.CDS.1142
   Rhea 16856; KEGG R01083; MetaNetX MNXR95493

2. adenylosuccinate lyase, EC 4.3.2.2
   (S)-2-[5-Amino-1-(5-phospho-D-ribosyl)imidazole-4-carboxamido]succinate <-> 5-Amino-1-(5-Phospho-D-ribosyl)imidazole-4-carboxamide + Fumarate  (cytoplasm)
   Genes: Lachnospiraceae_bacterium_2_1_46FAA__.RAST.CDS.1142
   MetaNetX MNXR95494

3. Phosphoribosylaminoimidazolecarboxamide Formyltransferase, EC 2.1.2.3
   10-Formyltetrahydrofolate + 5-Amino-1-(5-Phospho-D-ribosyl)imidazole-4-carboxamide <-> 5-Formamido-1-(5-phospho-D-ribosyl)imidazole-4-carboxamide + 5,6,7,8-Tetrahydrofolate  (cytoplasm)
   Genes: Lachnospiraceae_bacterium_2_1_46FAA__.RAST.CDS.1726 and Lachnospiraceae_bacterium_2_1_46FAA__.RAST.CDS.1726
   Rhea 22195; KEGG R04560; MetaNetX MNXR95639

4. IMP Cyclohydrolase, EC 2.1.2.3, 3.5.4.10
   Water + IMP <-> 5-Formamido-1-(5-phospho-D-ribosyl)imidazole-4-carboxamide  (cytoplasm)
   Genes: Lachnospiraceae_bacterium_2_1_46FAA__.RAST.CDS.1726 and Lachnospiraceae_bacterium_2_1_46FAA__.RAST.CDS.1726
   Rhea 18448; KEGG R01127; MetaNetX MNXR100783

5. Glutamine Phosphoribosyldiphosphate Amidotransferase, EC 2.4.2.14
   L-glutamine + Water + 5-Phospho-alpha-D-ribose 1-diphosphate -> L-glutamate + Diphosphate + 5-Phospho-beta-D-ribosylamine  (cytoplasm)
   Genes: Lachnospiraceae_bacterium_2_1_46FAA__.RAST.CDS.1393
   Rhea 14908; KEGG R01072; MetaNetX MNXR100287

6. phosphoribosylglycinamide synthetase, EC 6.3.4.13
   ATP + Glycine + 5-Phospho-beta-D-ribosylamine -> ADP + N1-(5-Phospho-D-ribosyl)glycinamide + proton + hydrogenphosphate  (cytoplasm)
   Genes: Lachnospiraceae_bacterium_2_1_46FAA__.RAST.CDS.388
   MetaNetX MNXR69784

7. phosphoribosylglycinamide formyltransferase, irreversible, EC 2.1.2.2
   10-Formyltetrahydrofolate + N1-(5-Phospho-D-ribosyl)glycinamide -> N2-Formyl-N1-(5-phospho-D-ribosyl)glycinamide + proton + 5,6,7,8-Tetrahydrofolate  (cytoplasm)
   Genes: Lachnospiraceae_bacterium_2_1_46FAA__.RAST.CDS.389
   MetaNetX MNXR2551

8. Phosphoribosylformylglycinamidine Synthase, EC 6.3.5.3
   ATP + N2-Formyl-N1-(5-phospho-D-ribosyl)glycinamide + L-glutamine + Water -> ADP + 2-(Formamido)-N1-(5-phospho-D-ribosyl)acetamidine + L-glutamate + proton + hydrogenphosphate  (cytoplasm)
   Genes: unknown gene and Lachnospiraceae_bacterium_2_1_46FAA__.RAST.CDS.1337 and Lachnospiraceae_bacterium_2_1_46FAA__.RAST.CDS.1337
   MetaNetX MNXR103165

9. phosphoribosylaminoimidazole synthase, EC 6.3.3.1
   ATP + 2-(Formamido)-N1-(5-phospho-D-ribosyl)acetamidine -> ADP + 5-amino-1-(5-phospho-D-ribosyl)imidazole + 2 proton + hydrogenphosphate  (cytoplasm)
   Genes: Lachnospiraceae_bacterium_2_1_46FAA__.RAST.CDS.390
   MetaNetX MNXR103157

10. Phosphoribosylaminoimidazole carboxylase, EC 4.1.1.21
   5-amino-1-(5-phospho-D-ribosyl)imidazole + ATP + Bicarbonate -> 5-amino-1-(5-phospho-D-ribosyl)imidazole-4-carboxylate + ADP + proton + hydrogenphosphate  (cytoplasm)
   Genes: unknown gene and Lachnospiraceae_bacterium_2_1_46FAA__.RAST.CDS.391
   MetaNetX MNXR79878

11. phosphoribosylaminoimidazolesuccinocarboxamide synthase, EC 6.3.2.6
   5-amino-1-(5-phospho-D-ribosyl)imidazole-4-carboxylate + L-aspartate + ATP -> (S)-2-[5-Amino-1-(5-phospho-D-ribosyl)imidazole-4-carboxamido]succinate + ADP + proton + hydrogenphosphate  (cytoplasm)
   Genes: Lachnospiraceae_bacterium_2_1_46FAA__.RAST.CDS.1143
   MetaNetX MNXR103158

Genes: Lachnospiraceae_bacterium_2_1_46FAA__.RAST.CDS.1142, Lachnospiraceae_bacterium_2_1_46FAA__.RAST.CDS.1726, Lachnospiraceae_bacterium_2_1_46FAA__.RAST.CDS.391, Lachnospiraceae_bacterium_2_1_46FAA__.RAST.CDS.389, Lachnospiraceae_bacterium_2_1_46FAA__.RAST.CDS.1393, Lachnospiraceae_bacterium_2_1_46FAA__.RAST.CDS.388, Lachnospiraceae_bacterium_2_1_46FAA__.RAST.CDS.390, Lachnospiraceae_bacterium_2_1_46FAA__.RAST.CDS.1143, Lachnospiraceae_bacterium_2_1_46FAA__.RAST.CDS.1337

Subsystem: Purine synthesis